Shewanella_oneidensis_MR-1_SEED_model (yw595/SEED): Aminoacyl-tRNA biosynthesis
Organism: Shewanella oneidensis
18 reactions and 18 genes.
The model file names no subsystems; reactions are grouped by the subsystem or pathway that their identifiers have in BiGG, VMH, KEGG or MetaCyc, so a group may be only a fragment of its pathway.

- ATP + L-Alanine + H+ + tRNA(Ala) => PPi + AMP + L-Alanyl-tRNA in the cytosol. L-Alanine:tRNA(Ala) ligase (AMP-forming) (EC 6.1.1.7), encoded by peg.3094.
- ATP + L-Arginine + H+ + tRNA(Arg) => PPi + AMP + L-Arginyl-tRNA in the cytosol. L-Arginine:tRNA(Arg) ligase (AMP-forming) (EC 6.1.1.19), encoded by peg.3696.
- ATP + H+ + L-Asparagine + tRNA(Asn) => PPi + AMP + Asn-tRNA(Asn) in the cytosol. L-Asparagine:tRNA(Asn) ligase (AMP-forming) (EC 6.1.1.22), encoded by peg.1982.
- ATP + L-Aspartate + H+ + tRNA(Asp) => PPi + AMP + L-Aspartyl-tRNA(Asp) in the cytosol. L-Aspartate:tRNA(Asp) ligase (AMP-forming) (EC 6.1.1.12), encoded by peg.2168.
- ATP + H+ + L-Cysteine + tRNA(Cys) => PPi + AMP + L-Cysteinyl-tRNA(Cys) in the cytosol. L-Cysteine:tRNA(Cys) ligase (AMP-forming) (EC 6.1.1.16), encoded by peg.1605.
- ATP + L-Glutamine + H+ + tRNA(Gln) => PPi + AMP + Gln-tRNA(Gln) in the cytosol. L-Glutamine:tRNA(Gln) ligase (AMP-forming) (EC 6.1.1.18), encoded by peg.1600.
- ATP + Glycine + H+ + tRNA(Gly) => PPi + AMP + Glycyl-tRNA(Gly) in the cytosol. Glycine:tRNA(Gly) ligase (AMP-forming) (EC 6.1.1.14), encoded by peg.14andpeg.15.
- ATP + H+ + L-Histidine + tRNA(His) => PPi + AMP + L-Histidyl-tRNA(His) in the cytosol. L-Histidine:tRNA(His) ligase (AMP-forming) (EC 6.1.1.21), encoded by peg.2989.
- ATP + H+ + L-Isoleucine + tRNA(Ile) => PPi + AMP + L-Isoleucyl-tRNA(Ile) in the cytosol. L-Isoleucine:tRNA(Ile) ligase (AMP-forming) (EC 6.1.1.5), encoded by peg.3188.
- ATP + H+ + L-Leucine + tRNA(Leu) => PPi + AMP + L-Leucyl-tRNA in the cytosol. L-Leucine:tRNA(Leu) ligase (AMP-forming) (EC 6.1.1.4), encoded by peg.1054.
- ATP + L-Methionine + H+ + tRNA(Met) => PPi + AMP + L-Methionyl-tRNA in the cytosol. L-Methionine:tRNAMet ligase (AMP-forming) (EC 6.1.1.10), encoded by peg.2338.
- ATP + L-Phenylalanine + H+ + tRNA(Phe) => PPi + AMP + L-Phenylalanyl-tRNA(Phe) in the cytosol. L-Phenylalanine:tRNA(Ala) ligase (AMP-forming) (EC 6.1.1.20), encoded by peg.1868andpeg.1869.
- ATP + H+ + L-Proline + tRNA(Pro) => PPi + AMP + L-Prolyl-tRNA(Pro) in the cytosol. L-Proline:tRNA(Pro) ligase (AMP-forming) (EC 6.1.1.15), encoded by peg.2841.
- ATP + L-Serine + tRNA(Ser) => PPi + AMP + L-Seryl-tRNA(Ser) in the cytosol. L-Serine:tRNA(Ser) ligase (AMP-forming) (EC 6.1.1.11), encoded by peg.2061.
- ATP + L-Threonine + tRNA(Thr) => PPi + AMP + L-Threonyl-tRNA(Thr) in the cytosol. L-Threonine:tRNA(Thr) ligase (AMP-forming) (EC 6.1.1.3), encoded by peg.2050.
- ATP + L-Tryptophan + H+ + tRNA(Trp) => PPi + AMP + L-Tryptophanyl-tRNA(Trp) in the cytosol. L-Tryptophan -tRNA(Trp) ligase (AMP-forming) (EC 6.1.1.2), encoded by peg.267.
- ATP + H+ + L-Tyrosine + tRNA(Tyr) => PPi + AMP + L-Tyrosyl-tRNA(Tyr) in the cytosol. L-Tyrosine:tRNA(Tyr) ligase (AMP-forming) (EC 6.1.1.1), encoded by peg.1183.
- ATP + H+ + L-Valine + tRNA(Val) => PPi + AMP + L-Valyl-tRNA(Val) in the cytosol. L-Valine:tRNAVal ligase (AMP-forming) (EC 6.1.1.9), encoded by peg.3091.